A KEGG organism pathway
Organism: Staphylococcus epidermidis ATCC 12228 (Prokaryotes > Bacteria > Bacilli > Staphylococcus)
Derived from the reference map by orthology, which does not show that the pathway is active here.

Reactions:
* 2-Hydroxy-2,4-pentadienoate => 4-Hydroxy-2-oxopentanoate. 2-Hydroxy-2,4-pentadienoate + H2O <=> 4-Hydroxy-2-oxopentanoate (R02601, EC 4.2.1.80). Catalysed by 2-keto-4-pentenoate hydratase: SE_2356.
* 4-Methylcatechol => 2-Hydroxy-5-methyl-cis,cis-muconic semialdehyde. 4-Methylcatechol + Oxygen <=> 2-Hydroxy-5-methyl-cis,cis-muconic semialdehyde (R05295, EC 1.13.11.2). Catalysed by catechol 2,3-dioxygenase: SE_2070, SE_0869.
* 2-Hydroxy-5-methyl-cis,cis-muconate <=> 2-Oxo-5-methyl-cis-muconate (R05389, EC 5.3.2.6). Catalysed by 4-oxalocrotonate tautomerase: SE_1045.
* 2,3-Dihydroxytoluene => 2-Hydroxy-6-keto-2,4-heptadienoate. 2,3-Dihydroxytoluene + Oxygen <=> 2-Hydroxy-6-keto-2,4-heptadienoate (R04089, EC 1.13.11.2). Catalysed by catechol 2,3-dioxygenase: SE_2070, SE_0869.

The pathway described above: Xylene degradation - Staphylococcus epidermidis ATCC 12228
KEGG pathway sep00622
Class: Metabolism > Xenobiotics biodegradation and metabolism
